One subsystem of output_pathwaytools_HS (PaulineGHG/aucomana), a genome-scale metabolic model of an organism or community that the file does not name: 8 reactions and 7 genes.

- H+ + 2-C-methyl-D-erythritol 4-phosphate + CTP -> 4-(cytidine 5'-diphospho)-2-C-methyl-D-erythritol + diphosphate in the cytosol. 2-C-methyl-D-erythritol 4-phosphate cytidylyltransferase, encoded by EcHS_A2885.
- 4-(cytidine 5'-diphospho)-2-C-methyl-D-erythritol + ATP -> H+ + 2-phospho-4-(cytidine 5'-diphospho)-2-C-methyl-D-erythritol + ADP in the cytosol. 4-diphosphocytidyl-2C-methyl-D-erythritol kinase, encoded by EcHS_A1313.
- 2-phospho-4-(cytidine 5'-diphospho)-2-C-methyl-D-erythritol -> 2-C-methyl-D-erythritol-2,4-cyclodiphosphate + CMP in the cytosol. 2C-methyl-D-erythritol 2,4-cyclodiphosphate synthase, encoded by EcHS_A2884.
- 2-C-methyl-D-erythritol 4-phosphate + NADP+ <-> 1-deoxy-D-xylulose 5-phosphate + NADPH + H+ in the cytosol. 1-deoxy-D-xylulose 5-phosphate reductoisomerase, encoded by EcHS_A0175.
- H+ + pyruvate + D-glyceraldehyde 3-phosphate -> 1-deoxy-D-xylulose 5-phosphate + CO2 in the cytosol. 1-deoxy-D-xylulose-5-phosphate synthase, encoded by EcHS_A0491.
- (E)-4-hydroxy-3-methylbut-2-en-1-yl diphosphate + 2 a reduced ferredoxin [iron-sulfur] cluster + 2 H+ -> isopentenyl diphosphate + 2 an oxidized ferredoxin [iron-sulfur] cluster + H2O in the cytosol. 4-hydroxy-3-methylbut-2-enyl diphosphate reductase, encoded by EcHS_A0031.
- isopentenyl diphosphate <-> prenyl diphosphate in the cytosol. isopentenyl-diphosphate delta-isomerase, type 1, encoded by EcHS_A3048.
- (E)-4-hydroxy-3-methylbut-2-en-1-yl diphosphate + 2 a reduced ferredoxin [iron-sulfur] cluster + 2 H+ -> prenyl diphosphate + 2 an oxidized ferredoxin [iron-sulfur] cluster + H2O in the cytosol. 4-hydroxy-3-methylbut-2-enyl diphosphate reductase, encoded by EcHS_A0031.

Subsystem: methylerythritol phosphate pathway I